One subsystem of EMBL GEMs Selenomonas ruminantium subsp lactilytica TAM6421, a genome-scale metabolic model of Selenomonas ruminantium subsp lactilytica TAM6421: 5 reactions and 5 genes.
The model file names no subsystems; reactions are grouped by the subsystem or pathway that their identifiers have in BiGG, VMH, KEGG or MetaCyc, so a group may be only a fragment of its pathway.

1. Beta-glucosidase, EC 3.2.1.74
   H2O + Cellobiose => 2 D-Glucose  (cytosol)
   Genes: WP_014425401.1

2. Beta-glucoside kinase
   ATP + H2O + Cellobiose => ADP + D-Glucose 6-phosphate + D-Glucose + H+  (cytosol)
   Genes: WP_014423634.1

3. Beta-fructofuranosidase
   H2O + Alpha,alpha'-Trehalose 6-phosphate => D-Fructose + D-Glucose 6-phosphate  (cytosol)
   Genes: WP_014425044.1

4. Maltose 6  phosphate glucosidase, EC 3.2.1.122
   H2O + Maltose 6'-phosphate => D-Glucose 6-phosphate + D-Glucose  (cytosol)
   Genes: WP_014425044.1

5. Alpha glucosidase, EC 3.2.1.20
   H2O + Maltose => 2 D-Glucose  (cytosol)
   Genes: WP_014423594.1 or WP_014425844.1

Subsystem: Starch and sucrose metabolism